AGORA2 Bacillus cereus Rock3 42: Drug metabolism
Organism: Bacillus cereus Rock3 42
8 reactions and 11 genes.

- 5-Aminosalicylic Acid (Mesalamine) + Acetyl-CoA => N-Acetyl-5-Aminosalicylic Acid + CoA in the cytosol. 5-aminosalicylic acid acetylation, encoded by 526985.3.5439_48.peg.
- O2 [extracellular space] + R788 (Fostamatinib) [extracellular space] => CO2 [extracellular space] + H+ [cytosol] + phosphate [cytosol] + R406 [extracellular space]. Glycerone Phosphate Phosphohydrolase (Fostamatinib), encoded by 526985.3.4924.peg or 526985.3.879.peg.
- Chloramphenicol + H+ + NADPH <=> H2O + NADP+ + Nitrosochloramphenicol in the cytosol. Chloramphenicol Microbiota nitroreduction, encoded by 526985.3.2516.peg or 526985.3.4969.peg or 526985.3.5233.peg.
- Clonazepam + 3 H+ + 3 NADPH <=> 7-Aminoclonazepam + 2 H2O + 3 NADP+ in the cytosol. Clonazepam Microbiota nitroreduction, encoded by 526985.3.2516.peg or 526985.3.4969.peg or 526985.3.5233.peg.
- Gemcitabine + H2O + H+ => 2,2-Difluorodeoxyuridine + Ammonium in the cytosol. Cytidine Deaminase (Gemcitabine), encoded by 526985.3.3749.peg or 526985.3.741.peg.
- 5-Fluorocytosine + H2O + H+ => 5-Fluorouracil + Ammonium in the cytosol. Cytosine Deaminase (5-Fluorocytosine), encoded by 526985.3.970.peg or 526985.3.971.peg or 526985.3.972.peg.
- Acetyl-CoA + Isoniazid <=> N-Acetylisoniazid + CoA in the cytosol. 5-aminosalicylic acid acetylation, encoded by 526985.3.5439_48.peg.
- 3 H+ + 3 NADPH + Nitrazepam, Benzalin, Neozepam <=> 7-Amino Nitrozepam + 2 H2O + 3 NADP+ in the cytosol. Nitrazepam Microbiota nitroreduction, encoded by 526985.3.2516.peg or 526985.3.4969.peg or 526985.3.5233.peg.